# De Novo Triacylglycerol Biosynthesis TG(a-25:0/i-13:0/14:0) (PW148736)

Organism: Mus musculus
Category: Metabolic
Propagated by homology from PW040194

## Description
A triglyceride (TG, triacylglycerol, TAG, or triacylglyceride) is an ester derived from glycerol and three fatty acids. Triglycerides are the main constituents of body fat in humans and other animals, as well as vegetable fat. They are also present in the blood to enable the bidirectional transference of adipose fat and blood glucose from the liver, and are a major component of human skin oils. (Wikipedia) De novo biosynthesis of triglycerides is also known as the phosphatidic acid pathway, and it is mainly associated with the liver and adipose tissue. All membrane-localized enzymes are coloured dark green in the image. First, dihydroxyacetone phosphate (or glycerone phosphate) from glycolysis is used by the cytosolic enzyme glycerol-3-phosphate dehydrogenase [NAD(+)] to synthesize sn-glycerol 3-phosphate. Second, the mitochondrial outer membrane enzyme glycerol-3-phosphate acyltransferase esterifies an acyl-group to the sn-1 position of sn-glycerol 3-phosphate to form 1-acyl-sn-glycerol 3-phosphate (lysophosphatidic acid or LPA). The next three steps are localized to the endoplasmic reticulum membrane. The enzyme 1-acyl-sn-glycerol-3-phosphate acyltransferase converts LPA into phosphatidic acid (1,2-diacyl-sn-glycerol 3-phosphate) by esterifying an acyl-group to the sn-2 position of the glycerol backbone. Next, magnesium-dependent phosphatidate phosphatase catalyzes the conversion of phosphatidic acid into diacylglycerol. Last, the enzyme diacylglycerol O-acyltransferase synthesizes triacylglycerol from diacylglycerol and a fatty acyl-CoA.

## Reactions among these elements
1. Dihydroxyacetone phosphate + NADH => Glycerol 3-phosphate + NAD; enzyme: Glycerol-3-phosphate dehydrogenase [NAD(+)], cytoplasmic (Gpd1)
2. Anteisopentacosanoyl-CoA + Glycerol 3-phosphate => Coenzyme A + LysoPA(a-25:0/0:0); enzyme: Glycerol-3-phosphate acyltransferase (Gpam)
3. LysoPA(a-25:0/0:0) + Isotridecanoyl-CoA => Coenzyme A + PA(a-25:0/i-13:0); enzyme: 1-Acyl-sn-glycerol-3-phosphate acyltransferase (Agpat2)
4. PA(a-25:0/i-13:0) + Water => DG(a-25:0/i-13:0/0:0) + Phosphate; enzyme: Phosphatidate phosphatase (Lpin1)
5. DG(a-25:0/i-13:0/0:0) + Tetradecanoyl-CoA  => TG(a-25:0/i-13:0/14:0) + Coenzyme A; enzyme: Diacylglycerol O-acyltransferase

## Proteins
Glycerol-3-phosphate dehydrogenase [NAD(+)], cytoplasmic (Gpd1, P13707)

## Metabolites
Anteisopentacosanoyl-CoA; Coenzyme A; DG(a-25:0/i-13:0/0:0); Dihydroxyacetone phosphate; Glycerol 3-phosphate; Hydrogen Ion; Isotridecanoyl-CoA; LysoPA(a-25:0/0:0); NAD; NADH; PA(a-25:0/i-13:0); Phosphate; Tetradecanoyl-CoA ; TG(a-25:0/i-13:0/14:0); Water